One subsystem of AGORA2 Enterococcus faecalis B1441, a genome-scale metabolic model of Enterococcus faecalis B1441, version 2.01: 11 reactions and 1 gene.

reaction | equation | compartment | EC | gene rule | PMID
Cobinamide adenyltransferase | ATP + Cobinamide + H+ ⇌ Adenosyl cobinamide + triphosphate(5-) | cytosol | 2.5.1.17 | - | -
Adenosyl cobinamide kinase | Adenosyl cobinamide + ATP → Adenosyl cobinamide phosphate + ADP + H+ | cytosol | 2.7.1.156 | - | -
Adenosyl cobinamide phosphate guanyltransferase | Adenosyl cobinamide phosphate + GTP + H+ → Adenosine-GDP-cobinamide + Diphosphate | cytosol | 2.7.1.156 | - | -
Adenosylcobalamin 5-phosphate synthase | Adenosine-GDP-cobinamide + N1-(alpha-D-ribosyl)-5,6-dimethylbenzimidazole → Adenosylcobalamin + GMP + H+ | cytosol | 3.1.3.73 | - | -
Oxygen Independent coproporphyrinogen-III oxidase | 2 S-Adenosyl-L-methionine + Coproporphyrinogen III → 2 CO2 + 2 5-Deoxyadenosine + 2 L-methionine + Protoporphyrinogen IX | cytosol | 1.3.99.22 | - | -
protoporphyrinogen oxidase (anaerobic) | 3 Fumarate + Protoporphyrinogen IX → Protoporphyrin + 3 Succinate | cytosol | 1.3.3.4 | - | -
cob(I)yrinic acid a,c-diamide adenosyltransferase | ATP + Cob(I)yrinate a,c diamide + H+ → Adenosyl cobyrinate diamide + triphosphate(5-) | cytosol | 2.5.1.17 | 1157342.3.1579_31.peg | -
alpha-ribazole 5-phosphate phosphatase | N1-(5-Phospho-alpha-D-ribosyl)-5,6-dimethylbenzimidazole + H2O → phosphate + N1-(alpha-D-ribosyl)-5,6-dimethylbenzimidazole | cytosol | 3.1.3.- | - | -
uroporphyrinogen methyltransferase | 2 S-Adenosyl-L-methionine + Uroporphyrinogen III → 2 S-Adenosyl-L-homocysteine + dihydrosirohydrochlorin + H+ | cytosol | 2.1.1.107 | - | -
sirohydrochlorin dehydrogenase (NAD) | dihydrosirohydrochlorin + NAD+ → H+ + NADH + sirohydrochlorin | cytosol | 1.3.1.76, 2.1.1.107 | - | -
sirohydrochlorin ferrochelatase | Fe2+ + sirohydrochlorin → 3 H+ + Siroheme | cytosol | 2.1.1.107, 1.3.1.76, 4.99.1.4 | - | -

Subsystem: Vitamin B12 metabolism